Glyoxylate and dicarboxylate metabolism in Aequorivita sublithincola (strain DSM 14238 / LMG 21431 / ACAM 643 / 9-3)
Subsystem of Path2Models BMID000000142347, a genome-scale metabolic model of Aequorivita sublithincola (strain DSM 14238 / LMG 21431 / ACAM 643 / 9-3). It holds 15 reactions and 18 genes.
The model assigns no subsystems; reactions are grouped by the KEGG pathway of their KEGG reaction, so a group may be only a fragment of its pathway. Arrows are two-way because the pipeline did not curate directions.

- H2O + cis-aconitate(3-) ⇌ isocitrate(3-) in the intracellular. isocitrate hydro-lyase (cis-aconitate-forming) (EC 4.2.1.3), encoded by Aeqsu_0301 or Aeqsu_0757.
- H2O + cis-aconitate(3-) ⇌ citrate in the intracellular. citrate hydro-lyase (cis-aconitate-forming) (EC 4.2.1.3, 4.2.1.4), encoded by Aeqsu_0301 or Aeqsu_0757.
- H2O + acetyl-CoA(4-) + oxaloacetate ⇌ H(+) + CoA + citrate in the intracellular. acetyl-CoA:oxaloacetate C-acetyltransferase (thioester-hydrolysing) (EC 2.3.3.1, 2.3.3.3, 4.1.3.7), encoded by Aeqsu_1937.
- CoA + acetoacetyl-CoA(4-) ⇌ 2 acetyl-CoA(4-) in the intracellular. Acetyl-CoA:acetyl-CoA C-acetyltransferase (EC 2.3.1.16, 2.3.1.9), encoded by Aeqsu_2837.
- H(+) + L-glutamine zwitterion + ADP + phosphate ⇌ NH4(+) + ATP + L-glutamate in the intracellular. L-Glutamate:ammonia ligase (ADP-forming) (EC 6.3.1.2), encoded by Aeqsu_0411 or Aeqsu_2190.
- glycine + (6S)-5,6,7,8-tetrahydrofolate + NAD(+) ⇌ NADH(2-) + CO(2) + NH4(+) + (6R)-5,10-methylenetetrahydrofolate in the intracellular. glycine synthase (EC 1.4.4.2, 1.8.1.4, 2.1.2.10), encoded by Aeqsu_0885 or Aeqsu_2191.
- (6R)-5,10-methylenetetrahydrofolate + H2O + glycine ⇌ L-serine + (6S)-5,6,7,8-tetrahydrofolate in the intracellular. 5,10-Methylenetetrahydrofolate:glycine hydroxymethyltransferase (EC 2.1.2.1), encoded by Aeqsu_2459 or Aeqsu_2191.
- L-serine + glyoxylate ⇌ glycine + 3-hydroxypyruvate in the intracellular. L-Serine:glyoxylate aminotransferase (EC 2.6.1.45), encoded by Aeqsu_2459.
- H(+) + NADH(2-) + oxaloacetate ⇌ NAD(+) + (S)-malate in the intracellular. (S)-malate:NAD+ oxidoreductase (EC 1.1.1.299, 1.1.1.37, 1.1.1.38), encoded by Aeqsu_0584.
- succinyl-CoA(5-) ⇌ (R)-methylmalonyl-CoA(5-) in the intracellular. (R)-Methylmalonyl-CoA CoA-carbonylmutase (EC 5.4.99.2), encoded by Aeqsu_0394 or Aeqsu_2509 or Aeqsu_2511.
- (R)-methylmalonyl-CoA(5-) ⇌ (S)-methylmalonyl-CoA(5-) in the intracellular. Methylmalonyl-CoA epimerase (EC 5.1.99.1), encoded by Aeqsu_1136.
- H(+) + (S)-methylmalonyl-CoA(5-) + ADP + phosphate ⇌ ATP + bicarbonate + propionyl-CoA(4-) in the intracellular. Propanoyl-CoA:carbon-dioxide ligase (ADP-forming) (EC 6.4.1.3), encoded by Aeqsu_0215 or Aeqsu_0216.
- H2O + crotonoyl-CoA(4-) ⇌ (R)-3-hydroxybutanoyl-CoA(4-) in the intracellular. (3R)-3-Hydroxybutanoyl-CoA hydro-lyase (EC 1.1.1.36, 4.2.1.55), encoded by Aeqsu_1298.
- 2 H2O + dioxygen ⇌ 2 hydrogen peroxide in the intracellular. hydrogen-peroxide:hydrogen-peroxide oxidoreductase (EC 1.11.1.21, 1.11.1.6), encoded by Aeqsu_3128.
- (2S)-ethylmalonyl-CoA ⇌ (S)-ethylmalonyl-CoA in the intracellular. (2S)-ethylmalonyl-CoA epimerase (EC 5.1.99.1), encoded by Aeqsu_1136.